One subsystem of Model Exported from COBRA Toolbox (emilpaulitz/PCM), a genome-scale metabolic model of an organism or community that the file does not name: 10 reactions and 3 genes.

1. acetyl-CoA:propanoyl-CoA 2-C-acetyltransferase;
   [FA0705] CoA 2:0 [Acetyl coenzyme A] + Propanoyl-CoA -> 2-Methylacetoacetyl-CoA + CoA  (chloroplast)
   Note: Evidence and GPR from Uniprot or BRENDA

2. acetyl-CoA:propanoyl-CoA 2-C-acetyltransferase; (reversible)
   2-Methylacetoacetyl-CoA + CoA -> [FA0705] CoA 2:0 [Acetyl coenzyme A] + Propanoyl-CoA  (chloroplast)
   Note: Evidence and GPR from Uniprot or BRENDA

3. L-Isoleucine:2-oxoglutarate aminotransferase, EC 2.6.1.42
   alpha-Ketoglutarate, 2-Oxoglutarate + H+, proton + L-Isoleucine -> Glutamate + (S)-3-Methyl-2-oxopentanoic acid  (chloroplast)
   Genes: ATSus_1_3G45640

4. L-Isoleucine:2-oxoglutarate aminotransferase (reversible), EC 2.6.1.42
   Glutamate + (S)-3-Methyl-2-oxopentanoic acid -> alpha-Ketoglutarate, 2-Oxoglutarate + H+, proton + L-Isoleucine  (chloroplast)
   Genes: ATSus_1_3G45640

5. (S)-3-methyl-2-oxopentanoate:NAD+ 2-oxidoreductase (CoA-methylbutanoylating)
   3 H+, proton + (S)-3-Methyl-2-oxopentanoic acid + CoA + NAD+ -> NADH + (S)-2-Methylbutanoyl-CoA + CO2, carbon dioxide  (chloroplast)
   Genes: ATSus_1_CG10230
   Note: Evidence and GPR from Uniprot or BRENDA

6. (S)-3-methyl-2-oxopentanoate:NAD+ 2-oxidoreductase (CoA-methylbutanoylating) (reversible)
   NADH + (S)-2-Methylbutanoyl-CoA + CO2, carbon dioxide -> 3 H+, proton + (S)-3-Methyl-2-oxopentanoic acid + CoA + NAD+  (chloroplast)
   Genes: ATSus_1_CG10230
   Note: Evidence and GPR from Uniprot or BRENDA

7. (S)-3-methyl-2-oxopentanoate:NAD+ 2-oxidoreductase (CoA-methylbutanoylating)
   3 H+, proton + (S)-3-Methyl-2-oxopentanoic acid + CoA + NAD+ -> NADH + (S)-2-Methylbutanoyl-CoA + CO2, carbon dioxide  (chloroplast)
   Genes: ATSus_1_CG10320
   Note: Evidence and GPR from Uniprot or BRENDA

8. (S)-3-methyl-2-oxopentanoate:NAD+ 2-oxidoreductase (CoA-methylbutanoylating) (reversible)
   NADH + (S)-2-Methylbutanoyl-CoA + CO2, carbon dioxide -> 3 H+, proton + (S)-3-Methyl-2-oxopentanoic acid + CoA + NAD+  (chloroplast)
   Genes: ATSus_1_CG10320
   Note: Evidence and GPR from Uniprot or BRENDA

9. (2S,3S)-3-hydroxy-2-methylbutanoyl-CoA hydro-liase
   (2S,3S)-3-Hydroxy-2-methylbutanoyl-CoA -> H2O, water + 2-Methylbut-2-enoyl-CoA  (chloroplast)
   Note: Evidence and GPR from Uniprot or BRENDA

10. (2S,3S)-3-hydroxy-2-methylbutanoyl-CoA hydro-liase (reversible)
   H2O, water + 2-Methylbut-2-enoyl-CoA -> (2S,3S)-3-Hydroxy-2-methylbutanoyl-CoA  (chloroplast)
   Note: Evidence and GPR from Uniprot or BRENDA

Subsystem: MetaCyc:L-isoleucine degradation I